Pathway: Glycolysis / Gluconeogenesis - Escherichia coli O45:K1:H7 S88 (ExPEC)
KEGG pathway ecz00010
Organism: Escherichia coli O45:K1:H7 S88 (ExPEC) (Prokaryotes > Bacteria > Enterobacteria > Escherichia)
The steps and any description are KEGG's general ones. This genome's genes are matched to them by orthology.
Class: Metabolism > Carbohydrate metabolism

Glycolysis (Embden-Meyerhof pathway), glucose => pyruvate (module M00001, complete in this genome):
1. alpha-D-Glucose => alpha-D-Glucose 6-phosphate. ATP + alpha-D-Glucose <=> ADP + alpha-D-Glucose 6-phosphate (R01786, EC 2.7.1.2). Catalysed by glucokinase: glk (ECS88_2583).
2. alpha-D-Glucose 6-phosphate <=> D-Fructose 6-phosphate (R13199, EC 5.3.1.9). Catalysed by glucose-6-phosphate isomerase: pgi (ECS88_4498).
3. D-Fructose 6-phosphate => D-Fructose 1,6-bisphosphate. ATP + D-Fructose 6-phosphate <=> ADP + D-Fructose 1,6-bisphosphate (R00756, EC 2.7.1.11). Catalysed by 6-phosphofructokinase 1: pfkA (ECS88_4366); 6-phosphofructokinase 2: pfkB (ECS88_1775).
4. D-Fructose 1,6-bisphosphate <=> Glycerone phosphate + D-Glyceraldehyde 3-phosphate (R01068, EC 4.1.2.13). Catalysed by fructose-bisphosphate aldolase, class II: fbaA (ECS88_3201), ECS88_4074, ECS88_4075; fructose-bisphosphate aldolase, class I: fbaB (ECS88_2239).
5. Glycerone phosphate <=> D-Glyceraldehyde 3-phosphate. D-Glyceraldehyde 3-phosphate <=> Glycerone phosphate (R01015, EC 5.3.1.1). Catalysed by triosephosphate isomerase (TIM): tpiA (ECS88_4369).
6. D-Glyceraldehyde 3-phosphate <=> 3-Phospho-D-glyceroyl phosphate. D-Glyceraldehyde 3-phosphate + Orthophosphate + NAD+ <=> 3-Phospho-D-glyceroyl phosphate + NADH + H+ (R01061, EC 1.2.1.12). Catalysed by glyceraldehyde 3-phosphate dehydrogenase (phosphorylating): gapC (ECS88_1512), gapA (ECS88_1832).
7. 3-Phospho-D-glyceroyl phosphate <=> 3-Phospho-D-glycerate. ATP + 3-Phospho-D-glycerate <=> ADP + 3-Phospho-D-glyceroyl phosphate (R01512, EC 2.7.2.3). Catalysed by phosphoglycerate kinase: pgk (ECS88_3202).
8. 3-Phospho-D-glycerate <=> 2-Phospho-D-glycerate. 2-Phospho-D-glycerate <=> 3-Phospho-D-glycerate (R01518, EC 5.4.2.11, 5.4.2.12). Catalysed by 2,3-bisphosphoglycerate-dependent phosphoglycerate mutase: gpmA (ECS88_0771); 2,3-bisphosphoglycerate-independent phosphoglycerate mutase: gpmI (ECS88_4029); 2,3-bisphosphoglycerate-dependent phosphoglycerate mutase: ytjC (ECS88_5078).
9. 2-Phospho-D-glycerate <=> Phosphoenolpyruvate. 2-Phospho-D-glycerate <=> Phosphoenolpyruvate + H2O (R00658, EC 4.2.1.11). Catalysed by enolase 1/2/3: eno (ECS88_3047).
10. Phosphoenolpyruvate => Pyruvate. ATP + Pyruvate <=> ADP + Phosphoenolpyruvate (R00200, EC 2.7.1.40). Catalysed by pyruvate kinase: pykF (ECS88_1726), pykA (ECS88_1911).

Gluconeogenesis, oxaloacetate => fructose-6P (module M00003, complete in this genome):
1. Oxaloacetate => Phosphoenolpyruvate. ATP + Oxaloacetate <=> ADP + Phosphoenolpyruvate + CO2 (R00341, EC 4.1.1.49). Catalysed by phosphoenolpyruvate carboxykinase (ATP): pck (ECS88_3790).
2. Phosphoenolpyruvate <=> 2-Phospho-D-glycerate. Reaction R00658 (eno), as in step 9 of module M00001.
3. 2-Phospho-D-glycerate <=> 3-Phospho-D-glycerate. Reaction R01518 (gpmA, gpmI, ytjC), as in step 8 of module M00001.
4. 3-Phospho-D-glycerate <=> 3-Phospho-D-glyceroyl phosphate. Reaction R01512 (pgk), as in step 7 of module M00001.
5. 3-Phospho-D-glyceroyl phosphate <=> D-Glyceraldehyde 3-phosphate. Reaction R01061 (gapC, gapA), as in step 6 of module M00001.
6. D-Glyceraldehyde 3-phosphate <=> Glycerone phosphate. Reaction R01015 (tpiA), as in step 5 of module M00001.
7. Glycerone phosphate + D-Glyceraldehyde 3-phosphate <=> D-Fructose 1,6-bisphosphate. Reaction R01068 (fbaA, ECS88_4074, ECS88_4075, fbaB), as in step 4 of module M00001.
8. D-Fructose 1,6-bisphosphate => D-Fructose 6-phosphate. D-Fructose 1,6-bisphosphate + H2O <=> D-Fructose 6-phosphate + Orthophosphate (R00762, EC 3.1.3.11). Catalysed by fructose-1,6-bisphosphatase II: glpX (ECS88_4375); fructose-1,6-bisphosphatase I: fbp (ECS88_4822).

Pyruvate oxidation, pyruvate => acetyl-CoA (module M00307, complete in this genome):
1. Pyruvate + Thiamin diphosphate => 2-(alpha-Hydroxyethyl)thiamine diphosphate. Pyruvate + Thiamin diphosphate <=> 2-(alpha-Hydroxyethyl)thiamine diphosphate + CO2 (R00014, EC 1.2.4.1). Catalysed by pyruvate dehydrogenase E1 component: aceE (ECS88_0123).
2. 2-(alpha-Hydroxyethyl)thiamine diphosphate + Enzyme N6-(lipoyl)lysine <=> [Dihydrolipoyllysine-residue acetyltransferase] S-acetyldihydrolipoyllysine + Thiamin diphosphate (R03270, EC 1.2.4.1). Catalysed by pyruvate dehydrogenase E1 component: aceE.
3. [Dihydrolipoyllysine-residue acetyltransferase] S-acetyldihydrolipoyllysine <=> Acetyl-CoA + Enzyme N6-(dihydrolipoyl)lysine. Acetyl-CoA + Enzyme N6-(dihydrolipoyl)lysine <=> CoA + [Dihydrolipoyllysine-residue acetyltransferase] S-acetyldihydrolipoyllysine (R02569, EC 2.3.1.12). Catalysed by pyruvate dehydrogenase E2 component (dihydrolipoyllysine-residue acetyltransferase): aceF (ECS88_0124).
* Alternative to steps 1-3: Pyruvate => Acetyl-CoA. Pyruvate + CoA + NAD+ <=> Acetyl-CoA + CO2 + NADH + H+ (R00209, EC 1.2.1.104). Catalysed by pyruvate dehydrogenase E1 component: aceE; dihydrolipoyl dehydrogenase: lpd (ECS88_0125), ECS88_4536; pyruvate dehydrogenase E2 component (dihydrolipoyllysine-residue acetyltransferase): aceF. Alternatively: 2 Reduced ferredoxin + Acetyl-CoA + CO2 + 2 H+ <=> 2 Oxidized ferredoxin + Pyruvate + CoA (R01196, EC 1.2.7.1). Catalysed by pyruvate-ferredoxin/flavodoxin oxidoreductase: ydbK (ECS88_1493). Alternatively: Pyruvate + CoA + Oxidized flavodoxin <=> Acetyl-CoA + CO2 + Reduced flavodoxin (R10866, EC 1.2.8.1). Catalysed by pyruvate-ferredoxin/flavodoxin oxidoreductase: ydbK.
4. Enzyme N6-(dihydrolipoyl)lysine <=> Enzyme N6-(lipoyl)lysine. Enzyme N6-(dihydrolipoyl)lysine + NAD+ <=> Enzyme N6-(lipoyl)lysine + NADH + H+ (R07618, EC 1.8.1.4). Catalysed by dihydrolipoyl dehydrogenase: lpd, ECS88_4536.

Further reactions:
* alpha-D-Glucose <=> beta-D-Glucose (R01602, EC 5.1.3.3). Catalysed by aldose 1-epimerase: galM (ECS88_0772), yphB (ECS88_2714), ECS88_4329.
* beta-D-Glucose => beta-D-Glucose 6-phosphate. ATP + beta-D-Glucose <=> ADP + beta-D-Glucose 6-phosphate (R01600, EC 2.7.1.2). Catalysed by glucokinase: glk.
* alpha-D-Glucose 6-phosphate <=> beta-D-Glucose 6-phosphate (R02739, EC 5.1.3.15, 5.3.1.9). Catalysed by glucose-6-phosphate 1-epimerase: yeaD (ECS88_1833); glucose-6-phosphate isomerase: pgi.
* alpha-D-Glucose 6-phosphate <=> beta-D-Fructose 6-phosphate (R02740, EC 5.3.1.9). Catalysed by glucose-6-phosphate isomerase: pgi.
* Pyruvate <=> Phosphoenolpyruvate. ATP + Pyruvate + H2O <=> AMP + Phosphoenolpyruvate + Orthophosphate (R00199, EC 2.7.9.2). Catalysed by pyruvate, water dikinase: pps (ECS88_1753).
* Acetate => Acetyl-CoA. ATP + Acetate + CoA <=> AMP + Diphosphate + Acetyl-CoA (R00235, EC 6.2.1.1). Catalysed by acetyl-CoA synthetase: acs (ECS88_4562).
* Acetaldehyde <=> Acetate. Acetaldehyde + NADP+ + H2O <=> Acetate + NADPH + H+ (R00711, EC 1.2.1.-). Catalysed by aldehyde dehydrogenase: aldB (ECS88_4004).
* (S)-Lactate <=> Pyruvate. (S)-Lactate + NAD+ <=> Pyruvate + NADH + H+ (R00703, EC 1.1.1.27). Catalysed by L-lactate dehydrogenase: ECS88_4540.
* Ethanol <=> Acetaldehyde. Ethanol + NADP+ <=> Acetaldehyde + NADPH + H+ (R00746, EC 1.1.1.2). Catalysed by alcohol/geraniol dehydrogenase (NADP+): yjgB (ECS88_4851); alcohol dehydrogenase (NADP+): yahK (ECS88_0338).
* Ethanol <=> Acetaldehyde. Ethanol + NAD+ <=> Acetaldehyde + NADH + H+ (R00754, EC 1.1.1.1). Catalysed by S-(hydroxymethyl)glutathione dehydrogenase / alcohol dehydrogenase: frmA (ECS88_0356); alcohol dehydrogenase: eutG (ECS88_2632); acetaldehyde dehydrogenase / alcohol dehydrogenase: adhE (ECS88_1308); alcohol dehydrogenase, propanol-preferring: adhP (ECS88_1572); alcohol dehydrogenase: yiaY (ECS88_4006).
* D-Glucose 1-phosphate => alpha-D-Glucose. D-Glucose 1-phosphate + H2O <=> alpha-D-Glucose + Orthophosphate (R00947, EC 3.1.3.10). Catalysed by glucose-1-phosphatase: agp (ECS88_1016); glucose-1-phosphatase: yihX (ECS88_4330).
* D-Glucose 1-phosphate <=> alpha-D-Glucose 6-phosphate (R00959, EC 5.4.2.2). Catalysed by phosphoglucomutase: pgm (ECS88_0725).
* D-Glucose => alpha-D-Glucose 6-phosphate. Protein N(pi)-phospho-L-histidine + D-Glucose <=> Protein histidine + alpha-D-Glucose 6-phosphate (R02738, EC 2.7.1.199). Catalysed by sugar PTS system EIIA component: crr (ECS88_2607); glucose PTS system EIICB or EIICBA component: ptsG (ECS88_1115); maltose/glucose PTS system EIICB component: malX (ECS88_1668), ECS88_3110; glucose PTS system EIICBA or EIICB component: ptsG (ECS88_4263).
* Salicin => Salicin 6-phosphate. Protein N(pi)-phospho-L-histidine + Salicin <=> Protein histidine + Salicin 6-phosphate (R04394, EC 2.7.1.-). Catalysed by beta-glucoside (arbutin/salicin/cellobiose) PTS system EIICB component: ascF (ECS88_2978); sugar PTS system EIIA component: crr.
* Salicin 6-phosphate => beta-D-Glucose 6-phosphate. Salicin 6-phosphate + H2O <=> Salicyl alcohol + beta-D-Glucose 6-phosphate (R05134, EC 3.2.1.86). Catalysed by 6-phospho-beta-glucosidase: chbF (ECS88_1786); 6-phospho-beta-glucosidase: bglB (ECS88_4143), bglA (ECS88_3181), ascB (ECS88_2979), ECS88_1609.
* Arbutin => Arbutin 6-phosphate. Protein N(pi)-phospho-L-histidine + Arbutin <=> Protein histidine + Arbutin 6-phosphate (R05132, EC 2.7.1.-). Catalysed by beta-glucoside (arbutin/salicin/cellobiose) PTS system EIICB component: ascF; sugar PTS system EIIA component: crr.
* Arbutin 6-phosphate => beta-D-Glucose 6-phosphate. Arbutin 6-phosphate + H2O <=> Hydroquinone + beta-D-Glucose 6-phosphate (R05133, EC 3.2.1.86). Catalysed by 6-phospho-beta-glucosidase: chbF; 6-phospho-beta-glucosidase: bglB, bglA, ascB, ECS88_1609.

Modules complete in this genome:
* Glycolysis, core module involving three-carbon compounds (M00002)
* Gluconeogenesis, oxaloacetate => fructose-6P (M00003)
* Glycolysis (Embden-Meyerhof pathway), glucose => pyruvate (M00001)
* Pyruvate oxidation, pyruvate => acetyl-CoA (M00307)
